Veillonella_dispar (ChildrenGutMicrobialGEMs): Valine, leucine and isoleucine biosynthesis
Organism: Veillonella dispar
9 reactions.

1. 3-Carboxy-3-hydroxy-4-methylpentanoate 3-methyl-2-oxobutanoate-lyase, EC 2.3.3.13
   Acetyl-CoA + H2O + 3-Methyl-2-oxobutanoate => H+ + CoA + 2-Isopropylmalate  (cytosol)

2. 2-Isopropylmalate hydro-lyase, EC 4.2.1.33
   2-Isopropylmalate <=> H2O + 2-Isopropylmaleate  (cytosol)

3. 3-Isopropylmalate hydro-lyase, EC 4.2.1.33
   3-Isopropylmalate <=> H2O + 2-Isopropylmaleate  (cytosol)

4. 2 3 Dihydroxy 3 methylpentanoate hydro lyase, EC 4.2.1.9
   2,3-Dihydroxy-3-methylvalerate => H2O + 3MOP  (cytosol)

5. 3-Isopropylmalate:NAD+ oxidoreductase, EC 1.1.1.85
   NAD + 3-Isopropylmalate <=> H+ + NADH + 2-isopropyl-3-oxosuccinate  (cytosol)

6. 2-Oxo-4-methyl-3-carboxypentanoate decarboxylation
   H+ + 2-isopropyl-3-oxosuccinate => CO2 + 4MOP  (cytosol)
   Genes: unknown gene

7. 2 3 Dihydroxy 3 methylpentanoate NADP oxidoreductase, EC 1.1.1.86
   NADP + 2,3-Dihydroxy-3-methylvalerate <=> H+ + NADPH + (R)-3-Hydroxy-3-methyl-2-oxopentanoate  (cytosol)

8. (S)-2-Aceto-2-hydroxybutanoate:NADP+ oxidoreductase (isomerizing), EC 1.1.1.86
   2-Aceto-2-hydroxybutanoate <=> (R)-3-Hydroxy-3-methyl-2-oxopentanoate  (cytosol)

9. 2 3 Dihydroxy 3 methylbutanoate NADP oxidoreductase, EC 1.1.1.86
   NADP + 2,3-Dihydroxy-isovalerate <=> H+ + NADPH + 2-Oxo-3-hydroxyisovalerate  (cytosol)